Lactobacillus crispatus strain UMNLC21 (Tjmoutinho/Lactobacillus): Geraniol degradation
Organism: Lactobacillus crispatus
3 reactions and 1 gene.
The model file names no subsystems; reactions are grouped by the subsystem or pathway that their identifiers have in BiGG, VMH, KEGG or MetaCyc, so a group may be only a fragment of its pathway.

- H2O + NAD + Geranial ⇌ NADH + 2 H+ + Geranic acid in the cytosol. rxn07875 (EC 1.2.1.-, 1.2.1.86), encoded by 47770__SBML_DOTUSBML_DOT__peg_._1474.
- H2O + NAD + (R)-(+)-Citronellal ⇌ NADH + 2 H+ + Citronellate in the cytosol. rxn07876 (EC 1.2.1.-), encoded by 47770__SBML_DOTUSBML_DOT__peg_._1474.
- H2O + NAD + (S)-(-)-Citronellal ⇌ NADH + 2 H+ + Citronellate in the cytosol. rxn07885 (EC 1.2.1.-), encoded by 47770__SBML_DOTUSBML_DOT__peg_._1474.